One subsystem of blankName (saracardoso/Metabolic_Models), a genome-scale metabolic model of Homo sapiens: 73 reactions and 75 genes.

- ADP + CTP ⇌ ATP + CDP in the mitochondria. MAR04030 (EC 2.7.4.6), encoded by NME1-NME2 or NME3 or NME4 or NME5 or NME7 or NME6 or NME1 or NME2. PMID 132087.
- ADP + dCTP → ATP + dCDP in the cytosol. MAR04670 (EC 2.7.4.6), encoded by NME1-NME2 or NME3 or NME4 or NME5 or NME7 or NME6 or NME1 or NME2. PMID 11768308, 2546816, 2832402. Closed in the default model.
- ADP + dCDP ⇌ ATP + dCMP in the cytosol. MAR04512 (EC 2.7.4.14), encoded by CMPK1. PMID 10462544, 11912132.
- dCMP + H2O → deoxycytidine + Pi in the cytosol. MAR04510 (EC 3.1.3.5), encoded by ACP3 or NT5C2 or NT5C1A or NT5C3A or NT5C or NT5E or NT5C3B or RBAK or NT5C1B or NT5M or NT5C1B-RDH14. PMID 11690631, 17405878, 6284244, 7999131. Closed in the default model.
- ATP + deoxycytidine → ADP + dCMP + H+ in the cytosol. MAR04513 (EC 2.7.1.74), encoded by DCK. PMID 12036920, 1657002, 213049, 8399394, 9342341, 9593124.
- deoxycytidine + H2O → deoxyuridine + NH3 in the cytosol. MAR04514 (EC 3.5.4.14), encoded by AICDA or CDA. Closed in the default model.
- deoxyuridine + dGTP → dGDP + dUMP + H+ in the cytosol. MAR06623 (EC 2.7.1.21), encoded by TK1. PMID 11812127. Closed in the default model.
- dUMP + H2O → deoxyuridine + Pi in the cytosol. MAR04642 (EC 3.1.3.-), encoded by NT5C or NT5M. Closed in the default model.
- 5,10-methylene-THF + dUMP ⇌ dihydrofolate + dTMP in the cytosol. MAR04644 (EC 2.1.1.45), encoded by TYMS. PMID 15375535, 15992031, 34155, 3567221, 8621617.
- dTMP + H2O → Pi + thymidine in the cytosol. MAR04056 (EC 3.1.3.5, 3.1.3.35), encoded by ACP3 or NT5C2 or NT5C1A or NT5C3A or NT5C or NT5E or NT5C3B or RBAK or NT5C1B or NT5M or NT5C1B-RDH14. PMID 14235544, 15262124, 15990964. Closed in the default model.
- 2-deoxy-D-ribose-1-phosphate + thymine ⇌ Pi + thymidine in the cytosol. MAR04485 (EC 2.4.2.1, 2.4.2.4), encoded by TYMP or PNP. PMID 15262124, 15990964.
- ADP + dTDP ⇌ ATP + dTMP in the cytosol. MAR04637 (EC 2.7.4.12, 2.7.4.9), encoded by DTYMK. PMID 8845311.
- ATP + dUDP → ADP + dUTP in the mitochondria. MAR04675 (EC 2.7.4.6), encoded by NME1-NME2 or NME3 or NME4 or NME5 or NME7 or NME6 or NME1 or NME2. PMID 132087. Closed in the default model.
- dUTP + H2O → dUMP + H+ + PPi in the mitochondria. MAR04643 (EC 3.6.1.23, 3.6.1.19), encoded by ITPA or DUT. PMID 8631816.
- dUTP + H2O + oxidized thioredoxin ⇌ thioredoxin + UTP in the mitochondria. MAR06621 (EC 1.17.4.1), encoded by (RRM2B and TXN2 and RRM1 and RRM2) or (RRM2B and TXN and RRM1 and RRM2). PMID 6997299, 8483833.
- thioredoxin + UTP → dUTP + H2O + oxidized thioredoxin in the mitochondria. Ribonucleoside-Diphosphate Reductase (EC 1.17.4.1), no gene assigned. PMID 6997299, 8483833. Closed in the default model.
- dADP + dTTP → dATP + dTDP in the mitochondria. MAR06615 (EC 2.7.4.6), encoded by NME1-NME2 or NME3 or NME4 or NME5 or NME7 or NME6 or NME1 or NME2. PMID 3026468. Closed in the default model.
- dADP + dTDP → dATP + dTMP in the mitochondria. MAR06612 (EC 2.7.4.9), encoded by DTYMK. PMID 8024690. Closed in the default model.
- dTMP + H2O → Pi + thymidine in the mitochondria. MAR04484 (EC 3.1.3.5, 3.1.3.35), encoded by ACP3 or NT5C2 or NT5C1A or NT5C3A or NT5C or NT5E or NT5C3B or RBAK or NT5C1B or NT5M or NT5C1B-RDH14. PMID 14235544, 15262124, 15990964. Closed in the default model.
- ATP + dTMP → ADP + dTDP in the mitochondria. DTMP Kinase in Mitochondria, encoded by DTYMK. PMID 17403938. Closed in the default model.
- dADP + dTTP → dATP + dTDP in the nucleus. MAR06616 (EC 2.7.4.6), encoded by NME1-NME2 or NME3 or NME4 or NME5 or NME7 or NME6 or NME1 or NME2. PMID 3026468. Closed in the default model.
- 2-methyl-3-oxopropanoate + alanine → D-3-amino-isobutanoate + pyruvate in the mitochondria. MAR03793 (EC 2.6.1.40), encoded by AGXT2. PMID 5773299. Closed in the default model.
- H+ + NADPH + oxidized thioredoxin → NADP+ + thioredoxin in the cytosol. MAR03931 (EC 1.8.1.9), encoded by TXNRD2 or TXNRD3 or TXNRD1. PMID 10462449, 11060283, 15110392.
- ADP + UDP ⇌ ATP + UMP in the cytosol. MAR04008 (EC 2.7.4.14, 2.7.4.4), encoded by CMPK1. PMID 10462544, 11912132, 132087, 7581800, 8867780.
- H2O + UMP → Pi + uridine in the cytosol. MAR03970 (EC 3.1.3.5), encoded by NT5C2 or NT5C1A or NT5C3A or NT5C or NT5E or NT5C3B or NT5C1B or NT5M or NT5C1B-RDH14. Closed in the default model.
- ITP + uridine → H+ + IDP + UMP in the cytosol. MAR03969 (EC 2.7.1.48), encoded by UCK1 or UCK2.
- Pi + uridine ⇌ ribose-1-phosphate + uracil in the cytosol. MAR04579 (EC 2.4.2.3), encoded by UPP2 or UPP1. PMID 8339277.
- PRPP + uracil → PPi + UMP in the cytosol. MAR04343 (EC 2.4.2.9), encoded by UPRT.
- 5,6-Dihydrouracil + NADP+ ⇌ H+ + NADPH + uracil in the cytosol. MAR04345 (EC 1.3.1.2), encoded by DPYD. PMID 15450176, 8429016.
- ATP + uridine → ADP + H+ + UMP in the cytosol. MAR05299 (EC 2.7.1.48), encoded by UCK1 or UCK2 or UCKL1. PMID 11306702, 9923963.
- dUTP + uridine → dUDP + H+ + UMP in the cytosol. MAR05352 (EC 2.7.1.48), encoded by UCK1 or UCK2 or UCKL1. PMID 11306702, 11494055, 64250, 9923963.
- 2 ATP + glutamine + H2O + HCO3- → 2 ADP + carbamoyl-phosphate + glutamate + 2 H+ + Pi in the cytosol. MAR04034 (EC 6.3.5.5), encoded by CAD. PMID 2472341, 29209, 8089153.
- H+ + N-carbamoyl-L-aspartate + Pi ⇌ aspartate + carbamoyl-phosphate in the cytosol. MAR04050 (EC 2.1.3.2), encoded by CAD. PMID 13319326, 29209.
- H+ + orotidine-5-phosphate → CO2 + UMP in the cytosol. MAR04036 (EC 4.1.1.23), encoded by UMPS. PMID 856170, 8631878, 9042911.
- H2O + UDP → H+ + Pi + UMP in the endoplasmic reticulum. MAR04059 (EC 3.6.1.5, 3.6.1.6), encoded by ENTPD2 or ENTPD1 or ENTPD3 or CANT1 or ENTPD5 or ENTPD8 or ENTPD4 or ENTPD6. PMID 10858452.
- H2O + UDP → H+ + Pi + UMP in the extracellular. MAR04060 (EC 3.6.1.5, 3.6.1.6), encoded by ENTPD2 or ENTPD1 or ENTPD3 or CANT1 or ENTPD5 or ENTPD8 or ENTPD4 or ENTPD6. PMID 10858452. Closed in the default model.
- H2O + UDP-glucose → glucose-1-phosphate + 2 H+ + UMP in the cytosol. MAR04127 (EC 3.6.1.8, 3.6.1.9, 3.6.1.45), encoded by ENPP3 or NUDT14 or ENPP1. PMID 11579996, 11946484, 12429023, 12846830, 1315502, 2822037, 2848456, 3001038, 4403504, 7532398, 7860751, 8001561. Closed in the default model.
- CMP + H2O → cytidine + Pi in the cytosol. MAR04177 (EC 3.1.3.5), encoded by ACP3 or NT5C2 or NT5C1A or NT5C3A or NT5C or NT5E or NT5C3B or RBAK or NT5C1B or NT5M or NT5C1B-RDH14. PMID 7479738. Closed in the default model.
- cytidine + GTP → CMP + GDP + H+ in the cytosol. MAR04182 (EC 2.7.1.-), encoded by FAM20B or FN3KRP or NOL9 or FN3K or FGGY.
- cytidine + H2O → NH3 + uridine in the cytosol. MAR04580 (EC 3.5.4.5), encoded by AICDA or CDA or APOBEC4. PMID 17066440, 17560270, 17640070, 17672864, 18306229. Closed in the default model.
- cytidine + dUTP → CMP + dUDP + H+ in the cytosol. MAR04676 (EC 2.7.1.48), encoded by UCK1 or UCK2 or UCKL1. PMID 11306702, 9923963.
- CMP + H2O → cytidine + Pi in the extracellular. MAR04179 (EC 3.1.3.5), encoded by ACP3 or NT5C2 or NT5C1A or NT5C3A or NT5C or NT5E or NT5C3B or RBAK or NT5C1B or NT5M or NT5C1B-RDH14. PMID 7479738. Closed in the default model.
- CTP + H2O → CDP + H+ + Pi in the extracellular. MAR04192 (EC 3.6.1.5), encoded by ENTPD1 or ENTPD3 or ENTPD8. PMID 15652174, 16752921, 17095758.
- CDP + H2O → CMP + H+ + Pi in the extracellular. MAR04183 (EC 3.6.1.5), encoded by ENTPD1 or ENTPD3 or ENTPD8. PMID 15652174, 16752921, 17095758. Closed in the default model.
- H+ + PEP + UDP → pyruvate + UTP in the cytosol. MAR04210 (EC 2.7.1.40), encoded by PKM or PKLR. PMID 1009117, 7154942. Closed in the default model.
- dTDP + H+ + PEP ⇌ dTTP + pyruvate in the cytosol. MAR06627 (EC 2.7.1.40), encoded by PKM or PKLR. PMID 8967971, 10585400.
- dADP + dTTP → dATP + dTDP in the cytosol. MAR06614 (EC 2.7.4.6), encoded by NME1-NME2 or NME3 or NME4 or NME5 or NME7 or NME6 or NME1 or NME2. PMID 3026468. Closed in the default model.
- ADP + dTTP → ATP + dTDP in the cytosol. MAR04635 (EC 2.7.4.6), encoded by NME1-NME2 or NME3 or NME4 or NME5 or NME7 or NME6 or NME1 or NME2. PMID 132087. Closed in the default model.
- ADP + UTP → ATP + UDP in the cytosol. MAR04006 (EC 2.7.4.6), encoded by NME1-NME2 or NME3 or NME4 or NME5 or NME7 or NME6 or NME1 or NME2. PMID 132087. Closed in the default model.
- ATP + NH3 + UTP → ADP + CTP + H+ + Pi in the cytosol. MAR04032 (EC 6.3.4.2), encoded by CTPS2 or CTPS1. PMID 10064135, 7695960, 8365402, 932036.
- ADP + CTP → ATP + CDP in the cytosol. MAR04028 (EC 2.7.4.6), encoded by NME1-NME2 or NME3 or NME4 or NME5 or NME7 or NME6 or NME1 or NME2. PMID 132087. Closed in the default model.
- ATP + glutamine + H2O + UTP → ADP + CTP + glutamate + 2 H+ + Pi in the cytosol. MAR04194 (EC 6.3.4.2), encoded by CTPS2 or CTPS1. PMID 16820675, 932036. Closed in the default model.
- H2O + UTP → H+ + PPi + UMP in the extracellular. MAR04211 (EC 3.6.1.19), encoded by ITPA. PMID 15652174, 16752921, 17095758.
- 5,6-Dihydrouracil + H2O → 3-ureidopropionate + H+ in the cytosol. MAR04346 (EC 3.5.2.2), encoded by DPYSL2 or DPYSL3 or DPYS. PMID 2827580. Closed in the default model.
- H+ + NADH + thymine → dihydrothymine + NAD+ in the cytosol. MAR04470 (EC 1.3.1.2), encoded by DPYD. PMID 1260500, 8615641.
- dihydrothymine + H2O → 3-ureidoisobutyrate + H+ in the cytosol. MAR04736 (EC 3.5.2.2), encoded by DPYS. PMID 17065093.
- 3-ureidoisobutyrate + H+ + H2O → CO2 + D-3-amino-isobutanoate + NH3 in the cytosol. MAR04819 (EC 3.5.1.6), encoded by UPB1. PMID 10542323, 3678231.
- 3-ureidoisobutyrate + 2 H+ + H2O → CO2 + D-3-amino-isobutanoate + NH4+ in the cytosol. Beta-Ureidopropionase (D-3-Amino-Isobutanoate Forming) (EC 3.5.1.6), encoded by UPB1. PMID 11508704, 5773299. Closed in the default model.
- H+ + NADH + thymine → dihydrothymine + NAD+ in the mitochondria. MAR04471 (EC 1.3.1.2), encoded by DPYD. PMID 1260500, 8615641.
- H+ + NADPH + thymine → dihydrothymine + NADP+ in the cytosol. MAR04472 (EC 1.3.1.2), encoded by DPYD. PMID 15450176.
- orotidine-5-phosphate + PPi ⇌ orotate + PRPP in the cytosol. MAR04577 (EC 2.4.2.10), encoded by UMPS. PMID 6338005.
- (S)-dihydroorotate [cytosol] + ubiquinone [mitochondria] ⇌ orotate [cytosol] + ubiquinol [mitochondria]. MAR04575 (EC 1.3.5.2, 1.3.1.14), encoded by DHODH. PMID 184741, 199900, 216313, 2540819, 3733756, 6186531, 7196415, 8925840, 9179295.
- (S)-dihydroorotate + H2O ⇌ H+ + N-carbamoyl-L-aspartate in the cytosol. MAR04608 (EC 3.5.2.3), encoded by CAD. PMID 2903106, 4831620.
- dCTP + H2O → dUTP + NH3 in the cytosol. MAR04672 (EC 3.5.4.13), no gene assigned. Closed in the default model.
- ADP + dUTP → ATP + dUDP in the cytosol. MAR04673 (EC 2.7.4.6), encoded by NME1-NME2 or NME3 or NME4 or NME5 or NME7 or NME6 or NME1 or NME2. PMID 132087. Closed in the default model.
- dUTP + H2O → dUMP + H+ + PPi in the cytosol. DUTP Diphosphatase, no gene assigned. Closed in the default model.
- thioredoxin + UTP → dUTP + H2O + oxidized thioredoxin in the nucleus. MAR06622 (EC 1.17.4.1), encoded by (RRM2B and TXN2 and RRM1 and RRM2) or (RRM2B and TXN and RRM1 and RRM2). PMID 6997299, 8483833.
- deoxyuridine + dGTP → dGDP + dUMP + H+ in the mitochondria. MAR06624 (EC 2.7.1.21), encoded by TK2. PMID 11812127. Closed in the default model.
- 2-deoxy-D-ribose-1-phosphate + H2O → deoxyribose + Pi in the cytosol. MAR08072, no gene assigned.
- cytosine + H2O → NH3 + uracil in the cytosol. MAR08637, no gene assigned.
- H2O + dGTP ⇌ H+ + PPi + dGMP in the extracellular. 2-Deoxyguanosine 5-Triphosphate Pyrophosphohydrolase (EC 3.6.1.19), encoded by ITPA. PMID 15652174, 16752921, 17095758.
- H2O + dTTP → H+ + Pi + dTDP in the extracellular. DTTP Nucleotidohydrolase (EC 3.6.1.39), encoded by ENTPD1 or ENTPD3 or ENTPD8. PMID 1320895, 6097526, 6297538. Closed in the default model.
- H2O + dTDP → H+ + Pi + dTMP in the extracellular. DTDP Diphosphohydrolase (EC 3.6.1.5), encoded by ENTPD1 or ENTPD3 or ENTPD8. PMID 15652174, 16752921, 17095758. Closed in the default model.

Genes: NME1-NME2, NME3, NME4, NME5, NME7, NME6, NME1, NME2, AGXT2, TXNRD2, TXNRD3, TXNRD1, UCK1, UCK2, NT5C2, NT5C1A, NT5C3A, NT5C, NT5E, NT5C3B, NT5C1B, NT5M, NT5C1B-RDH14, CMPK1, CTPS2, CTPS1, CAD, UMPS, ACP3, RBAK, ENTPD2, ENTPD1, ENTPD3, CANT1, ENTPD5, ENTPD8, ENTPD4, ENTPD6, ENPP3, NUDT14, ENPP1, FAM20B, FN3KRP, NOL9, FN3K, FGGY, PKM, PKLR, ITPA, UPRT, DPYD, DPYSL2, DPYSL3, DPYS, TYMP, PNP, DCK, AICDA, CDA, UPP2, UPP1, APOBEC4, DHODH, DTYMK, DUT, TYMS, UCKL1, UPB1, RRM2B, TXN2, RRM1, RRM2, TXN, TK1, TK2

Subsystem: Pyrimidine metabolism